Malus_domestica_SEED_model (dengxiao01/model_contorl): (aminomethyl)phosphonate degradation
Organism: Malus domestica
5 reactions and 21 genes.
The model file names no subsystems; reactions are grouped by the subsystem or pathway that their identifiers have in BiGG, VMH, KEGG or MetaCyc, so a group may be only a fragment of its pathway.

- H2O + PPi <-> 2 Phosphate + H+ in the cytosol_0. diphosphate phosphohydrolase (EC 3.6.1.1), encoded by (MDP0000492741 or MDP0000214630 or MDP0000063674 or MDP0000278561 or MDP0000791267 or MDP0000130821 or MDP0000270303 or MDP0000709748 or MDP0000298473 or MDP0000325733) or (MDP0000688191 or MDP0000280551 or MDP0000201809 or MDP0000090107 or MDP0000797360 or MDP0000644098 or MDP0000704251 or MDP0000022745 or MDP0000310686 or MDP0000745564 or MDP0000277933).
- H2O + PPi <-> 2 Phosphate + H+ in the stroma_0. diphosphate phosphohydrolase d0 (EC 3.6.1.1), encoded by MDP0000492741 or MDP0000214630 or MDP0000063674 or MDP0000278561 or MDP0000791267 or MDP0000130821 or MDP0000270303 or MDP0000709748 or MDP0000298473 or MDP0000325733.
- H2O + PPi <-> 2 Phosphate + H+ in the Golgi_0. diphosphate phosphohydrolase g0 (EC 3.6.1.1), encoded by MDP0000688191 or MDP0000280551 or MDP0000201809 or MDP0000090107 or MDP0000797360 or MDP0000644098 or MDP0000704251 or MDP0000022745 or MDP0000310686 or MDP0000745564 or MDP0000277933.
- H2O + PPi <-> 2 Phosphate + H+ in the vacuole_0. diphosphate phosphohydrolase v0 (EC 3.6.1.1), encoded by MDP0000688191 or MDP0000280551 or MDP0000201809 or MDP0000090107 or MDP0000797360 or MDP0000644098 or MDP0000704251 or MDP0000022745 or MDP0000310686 or MDP0000745564 or MDP0000277933.
- H2O + PPi <-> 2 Phosphate + H+ in the cell_Wall_0. diphosphate phosphohydrolase w0 (EC 3.6.1.1), encoded by MDP0000688191 or MDP0000280551 or MDP0000201809 or MDP0000090107 or MDP0000797360 or MDP0000644098 or MDP0000704251 or MDP0000022745 or MDP0000310686 or MDP0000745564 or MDP0000277933.